A KEGG organism pathway
Organism: Synechococcus sp. KORDI-52 (Prokaryotes > Bacteria > Cyanobacteriota > Synechococcus)
The steps and any description are KEGG's general ones. This genome's genes are matched to them by orthology.

## Reaction sequence 1
1) Pyruvate => (S)-2-Acetolactate. (S)-2-Acetolactate + CO2 <=> 2 Pyruvate (R00226, EC 2.2.1.6). Catalysed by acetolactate synthase I/II/III large subunit: KR52_13345; acetolactate synthase I/III small subunit: KR52_06320.
2) (S)-2-Acetolactate <=> 3-Hydroxy-3-methyl-2-oxobutanoic acid (R05071, EC 1.1.1.86). Catalysed by ketol-acid reductoisomerase: KR52_12745.
3) 3-Hydroxy-3-methyl-2-oxobutanoic acid => (R)-2,3-Dihydroxy-3-methylbutanoate. (R)-2,3-Dihydroxy-3-methylbutanoate + NADP+ <=> 3-Hydroxy-3-methyl-2-oxobutanoic acid + NADPH + H+ (R04440, EC 1.1.1.86). Catalysed by ketol-acid reductoisomerase: KR52_12745.
  Alternative to steps 2-3: (S)-2-Acetolactate => (R)-2,3-Dihydroxy-3-methylbutanoate. (R)-2,3-Dihydroxy-3-methylbutanoate + NADP+ <=> (S)-2-Acetolactate + NADPH + H+ (R04439, EC 1.1.1.86). Catalysed by ketol-acid reductoisomerase: KR52_12745.
4) (R)-2,3-Dihydroxy-3-methylbutanoate => 3-Methyl-2-oxobutanoic acid. (R)-2,3-Dihydroxy-3-methylbutanoate <=> 3-Methyl-2-oxobutanoic acid + H2O (R04441, EC 4.2.1.9). Catalysed by dihydroxy-acid dehydratase: KR52_10385.
5) 3-Methyl-2-oxobutanoic acid <=> L-Valine. L-Valine + 2-Oxoglutarate <=> 3-Methyl-2-oxobutanoic acid + L-Glutamate (R01214, EC 2.6.1.42). Catalysed by branched-chain amino acid aminotransferase: KR52_09710.
6) New starting compound: 2-Oxobutanoate => (S)-2-Aceto-2-hydroxybutanoate. Pyruvate + 2-Oxobutanoate <=> (S)-2-Aceto-2-hydroxybutanoate + CO2 (R08648, EC 2.2.1.6). Catalysed by acetolactate synthase I/II/III large subunit: KR52_13345; acetolactate synthase I/III small subunit: KR52_06320.
7) (S)-2-Aceto-2-hydroxybutanoate <=> (R)-3-Hydroxy-3-methyl-2-oxopentanoate (R05069, EC 1.1.1.86). Catalysed by ketol-acid reductoisomerase: KR52_12745.
8) (R)-3-Hydroxy-3-methyl-2-oxopentanoate => (R)-2,3-Dihydroxy-3-methylpentanoate. (R)-2,3-Dihydroxy-3-methylpentanoate + NADP+ <=> (R)-3-Hydroxy-3-methyl-2-oxopentanoate + NADPH + H+ (R05068, EC 1.1.1.86). Catalysed by ketol-acid reductoisomerase: KR52_12745.
9) (R)-2,3-Dihydroxy-3-methylpentanoate => (S)-3-Methyl-2-oxopentanoic acid. (R)-2,3-Dihydroxy-3-methylpentanoate <=> (S)-3-Methyl-2-oxopentanoic acid + H2O (R05070, EC 4.2.1.9). Catalysed by dihydroxy-acid dehydratase: KR52_10385.
10) (S)-3-Methyl-2-oxopentanoic acid <=> L-Isoleucine. L-Isoleucine + 2-Oxoglutarate <=> (S)-3-Methyl-2-oxopentanoic acid + L-Glutamate (R02199, EC 2.6.1.42). Catalysed by branched-chain amino acid aminotransferase: KR52_09710.

## Reaction sequence 2
1) Oxaloacetate + Acetyl-CoA => Citrate. Citrate + CoA <=> Acetyl-CoA + H2O + Oxaloacetate (R00351, EC 2.3.3.5). Catalysed by 2-methylcitrate synthase: KR52_04025.
2) Citrate => Isocitrate. Citrate <=> cis-Aconitate + H2O (R01325, EC 4.2.1.3). Catalysed by aconitate hydratase 2 / 2-methylisocitrate dehydratase: KR52_02615. Then: Isocitrate <=> cis-Aconitate + H2O (R01900, EC 4.2.1.3). Catalysed by aconitate hydratase 2 / 2-methylisocitrate dehydratase: KR52_02615. Alternatively: Citrate <=> Isocitrate (R01324, EC 4.2.1.3). Catalysed by aconitate hydratase 2 / 2-methylisocitrate dehydratase: KR52_02615.
3) Isocitrate => 2-Oxoglutarate. Isocitrate + NADP+ <=> Oxalosuccinate + NADPH + H+ (R01899, EC 1.1.1.42). Catalysed by isocitrate dehydrogenase: KR52_01705. Then: Oxalosuccinate <=> 2-Oxoglutarate + CO2 (R00268, EC 1.1.1.42). Catalysed by isocitrate dehydrogenase: KR52_01705. Alternatively: Isocitrate + NADP+ <=> 2-Oxoglutarate + CO2 + NADPH + H+ (R00267, EC 1.1.1.42). Catalysed by isocitrate dehydrogenase: KR52_01705.

## Reaction sequence 3
1) L-Glutamate => N-Acetyl-L-glutamate. Acetyl-CoA + L-Glutamate <=> CoA + N-Acetyl-L-glutamate (R00259, EC 2.3.1.1). Catalysed by glutamate N-acetyltransferase / amino-acid N-acetyltransferase: KR52_03470.
2) N-Acetyl-L-glutamate => N-Acetyl-L-glutamate 5-phosphate. ATP + N-Acetyl-L-glutamate <=> ADP + N-Acetyl-L-glutamate 5-phosphate (R02649, EC 2.7.2.8). Catalysed by acetylglutamate kinase: KR52_13530.
3) N-Acetyl-L-glutamate 5-phosphate => N-Acetyl-L-glutamate 5-semialdehyde. N-Acetyl-L-glutamate 5-semialdehyde + Orthophosphate + NADP+ <=> N-Acetyl-L-glutamate 5-phosphate + NADPH + H+ (R03443, EC 1.2.1.38). Catalysed by N-acetyl-gamma-glutamyl-phosphate reductase: argC (KR52_09550).
4) N-Acetyl-L-glutamate 5-semialdehyde => N-Acetylornithine. N-Acetylornithine + 2-Oxoglutarate <=> N-Acetyl-L-glutamate 5-semialdehyde + L-Glutamate (R02283, EC 2.6.1.11). Catalysed by acetylornithine/N-succinyldiaminopimelate aminotransferase: argD (KR52_12650).
5) N-Acetylornithine => L-Ornithine. N-Acetylornithine + L-Glutamate <=> L-Ornithine + N-Acetyl-L-glutamate (R02282, EC 2.3.1.35). Catalysed by glutamate N-acetyltransferase / amino-acid N-acetyltransferase: KR52_03470.

## Reaction sequence 4
1) 3-Methyl-2-oxobutanoic acid + Acetyl-CoA => alpha-Isopropylmalate. alpha-Isopropylmalate + CoA <=> Acetyl-CoA + 3-Methyl-2-oxobutanoic acid + H2O (R01213, EC 2.3.3.13). Catalysed by 2-isopropylmalate synthase: KR52_06585.
2) alpha-Isopropylmalate => (2R,3S)-3-Isopropylmalate. alpha-Isopropylmalate <=> 2-Isopropylmaleate + H2O (R03968, EC 4.2.1.33). Catalysed by 3-isopropylmalate/(R)-2-methylmalate dehydratase large subunit: KR52_01200; 3-isopropylmalate/(R)-2-methylmalate dehydratase small subunit: KR52_01195. Then: (2R,3S)-3-Isopropylmalate <=> 2-Isopropylmaleate + H2O (R04001, EC 4.2.1.33). Catalysed by 3-isopropylmalate/(R)-2-methylmalate dehydratase large subunit: KR52_01200; 3-isopropylmalate/(R)-2-methylmalate dehydratase small subunit: KR52_01195.
3) (2R,3S)-3-Isopropylmalate => 4-Methyl-2-oxopentanoate. (2R,3S)-3-Isopropylmalate + NAD+ <=> (2S)-2-Isopropyl-3-oxosuccinate + NADH + H+ (R04426, EC 1.1.1.85). Catalysed by 3-isopropylmalate dehydrogenase: KR52_07015. Then: 4-Methyl-2-oxopentanoate + CO2 <=> (2S)-2-Isopropyl-3-oxosuccinate (R01652). Non-enzymatic.

## Reaction sequence 5 (genes listed for only part of it)
1) Pyruvate => (R)-2-Methylmalate. Reaction R07399. No gene is listed for this step.
2) (R)-2-Methylmalate => 2-Methylmaleate. (R)-2-Methylmalate <=> 2-Methylmaleate + H2O (R03896, EC 4.2.1.35). Catalysed by 3-isopropylmalate/(R)-2-methylmalate dehydratase large subunit: KR52_01200; 3-isopropylmalate/(R)-2-methylmalate dehydratase small subunit: KR52_01195.
3) 2-Methylmaleate => D-erythro-3-Methylmalate. 2-Methylmaleate + H2O <=> D-erythro-3-Methylmalate (R03898, EC 4.2.1.35). Catalysed by 3-isopropylmalate/(R)-2-methylmalate dehydratase large subunit: KR52_01200; 3-isopropylmalate/(R)-2-methylmalate dehydratase small subunit: KR52_01195.
4) D-erythro-3-Methylmalate => 2-Oxobutanoate. 2-Oxobutanoate + CO2 + NADH + H+ <=> D-erythro-3-Methylmalate + NAD+ (R00994, EC 1.1.1.85). Catalysed by 3-isopropylmalate dehydrogenase: KR52_07015.

## Further reactions
  L-Aspartate => 4-Phospho-L-aspartate. ATP + L-Aspartate <=> ADP + 4-Phospho-L-aspartate (R00480, EC 2.7.2.4). Catalysed by aspartate kinase: KR52_02120.
  4-Phospho-L-aspartate => L-Aspartate 4-semialdehyde. L-Aspartate 4-semialdehyde + Orthophosphate + NADP+ <=> 4-Phospho-L-aspartate + NADPH + H+ (R02291, EC 1.2.1.11). Catalysed by aspartate-semialdehyde dehydrogenase: KR52_02140.
  Links 2-Oxoglutarate + L-Phenylalanine and L-Glutamate + Phenylpyruvate. L-Phenylalanine + 2-Oxoglutarate <=> Phenylpyruvate + L-Glutamate (R00694, EC 2.6.1.1). Catalysed by aspartate aminotransferase: KR52_10080.
  Links 2-Oxoglutarate + L-Tyrosine and L-Glutamate + 3-(4-Hydroxyphenyl)pyruvate. L-Tyrosine + 2-Oxoglutarate <=> 3-(4-Hydroxyphenyl)pyruvate + L-Glutamate (R00734, EC 2.6.1.1). Catalysed by aspartate aminotransferase: KR52_10080.
  2-Oxoglutarate => Succinyl-CoA. 2-Oxoglutarate + CoA + NAD+ <=> Succinyl-CoA + CO2 + NADH + H+ (R08549, EC 1.2.1.105). Catalysed by dihydrolipoyl dehydrogenase: KR52_12620.
  2-Oxoadipate => Glutaryl-CoA. 2-Oxoadipate + CoA + NAD+ <=> Glutaryl-CoA + CO2 + NADH + H+ (R01933, EC 1.2.1.-). Catalysed by dihydrolipoyl dehydrogenase: KR52_12620.
  Pyruvate => Acetyl-CoA. Pyruvate + CoA + NAD+ <=> Acetyl-CoA + CO2 + NADH + H+ (R00209, EC 1.2.1.104). Catalysed by pyruvate dehydrogenase E1 component subunit alpha: KR52_12530; pyruvate dehydrogenase E1 component subunit beta: KR52_10685; dihydrolipoyl dehydrogenase: KR52_12620; pyruvate dehydrogenase E2 component (dihydrolipoyllysine-residue acetyltransferase): KR52_06275.
  3-Methyl-2-oxobutanoic acid => 2-Methylpropanoyl-CoA. 3-Methyl-2-oxobutanoic acid + CoA + NAD+ <=> 2-Methylpropanoyl-CoA + CO2 + NADH + H+ (R01210, EC 1.2.1.25). Catalysed by dihydrolipoyl dehydrogenase: KR52_12620.
  2-Oxobutanoate <=> (S)-2-Aminobutanoate. (S)-2-Aminobutanoate + 2-Oxoglutarate <=> 2-Oxobutanoate + L-Glutamate (R10991, EC 2.6.1.42). Catalysed by branched-chain amino acid aminotransferase: KR52_09710.
  (S)-3-Methyl-2-oxopentanoic acid => (S)-2-Methylbutanoyl-CoA. (S)-3-Methyl-2-oxopentanoic acid + CoA + NAD+ <=> (S)-2-Methylbutanoyl-CoA + CO2 + NADH + H+ (R03171, EC 1.2.1.25). Catalysed by dihydrolipoyl dehydrogenase: KR52_12620.
  Oxaloacetate <=> L-Aspartate. L-Aspartate + 2-Oxoglutarate <=> Oxaloacetate + L-Glutamate (R00355, EC 2.6.1.1). Catalysed by aspartate aminotransferase: KR52_10080.
  alpha-Isopropylmalate => (2R,3S)-3-Isopropylmalate. (2R,3S)-3-Isopropylmalate <=> alpha-Isopropylmalate (R10170, EC 4.2.1.33). Catalysed by 3-isopropylmalate/(R)-2-methylmalate dehydratase large subunit: KR52_01200; 3-isopropylmalate/(R)-2-methylmalate dehydratase small subunit: KR52_01195.
  (2R,3S)-3-Isopropylmalate => 4-Methyl-2-oxopentanoate. (2R,3S)-3-Isopropylmalate + NAD+ <=> 4-Methyl-2-oxopentanoate + CO2 + NADH + H+ (R10052, EC 1.1.1.85). Catalysed by 3-isopropylmalate dehydrogenase: KR52_07015.
  4-Methyl-2-oxopentanoate <=> L-Leucine. L-Leucine + 2-Oxoglutarate <=> 4-Methyl-2-oxopentanoate + L-Glutamate (R01090, EC 2.6.1.42). Catalysed by branched-chain amino acid aminotransferase: KR52_09710.
  4-Methyl-2-oxopentanoate => 3-Methylbutanoyl-CoA. 4-Methyl-2-oxopentanoate + CoA + NAD+ <=> 3-Methylbutanoyl-CoA + CO2 + NADH + H+ (R01651, EC 1.2.1.25). Catalysed by dihydrolipoyl dehydrogenase: KR52_12620.
  L-Alanine <=> Pyruvate. L-Alanine + Glyoxylate <=> Pyruvate + Glycine (R00369, EC 2.6.1.44). Catalysed by alanine-glyoxylate transaminase / serine-glyoxylate transaminase / serine-pyruvate transaminase: KR52_10595.
  2-(2'-Methylthio)ethylmalic acid <=> 3-(2'-Methylthio)ethylmalic acid (R08620, EC 4.2.1.170). Catalysed by 3-isopropylmalate/(R)-2-methylmalate dehydratase large subunit: KR52_01200.
  Links 2-Oxo-5-methylthiopentanoic acid and Homomethionine. 2-Oxo-5-methylthiopentanoic acid + L-Amino acid <=> Homomethionine + 2-Oxo acid (R08622, EC 2.6.1.-). Catalysed by branched-chain amino acid aminotransferase: KR52_09710.
  2-(3'-Methylthio)propylmalic acid <=> 3-(3'-Methylthio)propylmalic acid (R08624, EC 4.2.1.170). Catalysed by 3-isopropylmalate/(R)-2-methylmalate dehydratase large subunit: KR52_01200.
  Links 2-Oxo-6-methylthiohexanoic acid and Dihomomethionine. 2-Oxo-6-methylthiohexanoic acid + L-Amino acid <=> Dihomomethionine + 2-Oxo acid (R08626, EC 2.6.1.-). Catalysed by branched-chain amino acid aminotransferase: KR52_09710.
  2-(4'-Methylthio)butylmalic acid <=> 3-(4'-Methylthio)butylmalic acid (R08628, EC 4.2.1.170). Catalysed by 3-isopropylmalate/(R)-2-methylmalate dehydratase large subunit: KR52_01200.
  2-(5'-Methylthio)pentylmalic acid <=> 3-(5'-Methylthio)pentylmalic acid (R08634, EC 4.2.1.170). Catalysed by 3-isopropylmalate/(R)-2-methylmalate dehydratase large subunit: KR52_01200.
  2-(6'-Methylthio)hexylmalic acid <=> 3-(6'-Methylthio)hexylmalic acid (R08641, EC 4.2.1.170). Catalysed by 3-isopropylmalate/(R)-2-methylmalate dehydratase large subunit: KR52_01200.
  2-(7'-Methylthio)heptylmalic acid <=> 3-(7'-Methylthio)heptylmalic acid (R08645, EC 4.2.1.170). Catalysed by 3-isopropylmalate/(R)-2-methylmalate dehydratase large subunit: KR52_01200.

This pathway is 2-Oxocarboxylic acid metabolism - Synechococcus sp. KORDI-52.
KEGG pathway synd01210
Class: Pathway map

2-Oxocarboxylic acids, also called 2-oxo acids and alpha-keto acids, are the most elementary set of metabolites that includes pyruvate (2-oxopropanoate), 2-oxobutanoate, oxaloacetate (2-oxosuccinate) and 2-oxoglutarate. This diagram illustrates the architecture of chain extension and modification reaction modules for 2-oxocarboxylic acids. The chain extension module RM001 is a tricarboxylic pathway where acetyl-CoA derived carbon is used to extend the chain length by one. The chain modification modules RM002 (including RM032) and RM033, together with a reductive amination step (RC00006 or RC00036), generate basic and branched-chain amino acids, respectively. The modification module RM030 is used in the biosynthesis of glucosinolates, a class of plant secondary metabolites, for conversion to oxime followed by addition of thio-glucose moiety. Furthermore, the chain extension from 2-oxoadipate to 2-oxosuberate is followed by coenzyme B biosynthesis in methonogenic archaea.

## Modules complete in this genome
  Valine/isoleucine biosynthesis, pyruvate => valine / 2-oxobutanoate => isoleucine (M00019)
  Ornithine biosynthesis, glutamate => ornithine (M00028)
  Citrate cycle, first carbon oxidation, oxaloacetate => 2-oxoglutarate (M00010)
  Leucine biosynthesis, 2-oxoisovalerate => 2-oxoisocaproate (M00432)
  Pyruvate oxidation, pyruvate => acetyl-CoA (M00307)
